Amino acids and related molecules in Bacillus subtilis subsp. subtilis str. 168
Subsystem of TrL2_transposed_filled_constrained (YahyaFarooqi/AntiGEM), a genome-scale metabolic model of Bacillus subtilis subsp. subtilis str. 168. It holds 9 reactions and 10 genes.
The model file names no subsystems; reactions are grouped by the subsystem or pathway that their identifiers have in BiGG, VMH, KEGG or MetaCyc, so a group may be only a fragment of its pathway.

reaction | equation | compartment | EC | gene rule | PMID
APATi: Tetrahydrodipicolinate acetyltransferase | Acetyl-CoA + H2O + 2,3,4,5-Tetrahydrodipicolinate → N Acetyl L 2 amino 6 oxopimelate + CoA | cytosol | 2.3.1.-, 2.3.1.89 | dapH | -
APTA1i: Acetyl L L diaminopimelate aminotransferase | N Acetyl L 2 amino 6 oxopimelate + L-Glutamate → N6 Acetyl LL 2 6 diaminopimelate + 2-Oxoglutarate | cytosol | - | dapX | -
ADPDA: N6 acetyl LL 2 6 diaminoheptanedioate amidohydrolase | N6 Acetyl LL 2 6 diaminopimelate + H2O → LL-2,6-Diaminoheptanedioate + Acetate | cytosol | - | dapI | -
IG3PS_1: Imidazole glycerol 3 phosphate synthase | L-Glutamine + 5-[(5-phospho-1-deoxyribulos-1-ylamino)methylideneamino]-1-(5-phosphoribosyl)imidazole-4-carboxamide → 5-Amino-1-(5-Phospho-D-ribosyl)imidazole-4-carboxamide + D-erythro-1-(Imidazol-4-yl)glycerol 3-phosphate + L-Glutamate + 2 H+ | cytosol | 4.1.3.-, 2.4.2.- | hisF | -
IGPDH_1: Imidazoleglycerol phosphate dehydratase | D-erythro-1-(Imidazol-4-yl)glycerol 3-phosphate + H+ → H2O + 3-(Imidazol-4-yl)-2-oxopropyl phosphate | cytosol | 4.2.1.19 | hisB | -
HSTPTr: Histidinol phosphate transaminase | L-Glutamate + 3-(Imidazol-4-yl)-2-oxopropyl phosphate → 2-Oxoglutarate + H+ + L-Histidinol phosphate | cytosol | 2.6.1.9 | hisH or hisC | -
ORNTAC_1: Ornithine transacetylase | N2-Acetyl-L-ornithine + L-Glutamate → N-Acetyl-L-glutamate + L Ornithine | cytosol | 2.3.1.35 | argJ | -
OCBT_1: Ornithine carbamoyltransferase | Carbamoyl phosphate + L Ornithine → L-Citrulline + H+ + Phosphate | cytosol | 2.1.3.3 | argF | -
PRAMPC_1: Phosphoribosyl AMP cyclohydrolase | H2O + H+ + 1-(5-Phosphoribosyl)-AMP → 1-(5-Phosphoribosyl)-5-[(5-phosphoribosylamino)methylideneamino]imidazole-4-carboxamide | cytosol | 3.5.4.19 | hisIE | -